Reactions with no subsystem in an organism or community that the file does not name (part 2 of 2)
Subsystem of SRR22360817_bin.27 (ParkinsonLab/Chicken_microbiome), a genome-scale metabolic model of an organism or community that the file does not name. It holds 412 reactions and 34 genes.

196. INSt2r
   H+ [extracellular space] + Inosine [extracellular space] <=> H+ [cytosol] + Inosine [cytosol]
   Genes: k141_144767_1597_119

197. transport of inosine [extraorganism-cytosol](secondary symport)
   H+ [extracellular space] + Inosine [periplasm] <=> H+ [cytosol] + Inosine [cytosol]
   Genes: k141_144767_1597_119

198. ADNt2r
   H+ [extracellular space] + Adenosine [extracellular space] <=> H+ [cytosol] + Adenosine [cytosol]
   Genes: k141_144767_1597_119

199. transport of adenosine [extraorganism-cytosol](secondary symport)
   H+ [extracellular space] + Adenosine [periplasm] <=> H+ [cytosol] + Adenosine [cytosol]
   Genes: k141_144767_1597_119

200. Adenosine aminohydrolase, EC 3.5.4.4
   H2O + H+ + Adenosine => NH3 + Inosine  (cytosol)

201. iron (II) transport via ABC system
   H2O [cytosol] + ATP [cytosol] + Fe2+ [extracellular space] => Phosphate [cytosol] + H+ [cytosol] + ADP [cytosol] + Fe2+ [cytosol]
   Genes: k141_108881_2548_4788 or k141_210039_7689_6673 or k141_21459_139_1851 or k141_80569_2123_4093 or k141_96471_13240_14862

202. glycine transport in/out via proton symport, EC 2.A.3.1.-
   H+ [extracellular space] + Glycine [extracellular space] <=> H+ [cytosol] + Glycine [cytosol]
   Genes: k141_61051_7111_8301

203. glycine transport in via sodium symport (periplasm)
   Na+ [extracellular space] + Glycine [extracellular space] <=> Glycine [cytosol] + Na+ [cytosol]
   Genes: k141_61051_7111_8301

204. 5-Phospho-D-ribosylamine:glycine ligase (ADP-forming), EC 6.3.4.13
   ATP + Glycine + 5-Phosphoribosylamine => Phosphate + H+ + ADP + GAR  (cytosol)

205. Myo-inositol transporter 1
   H+ [extracellular space] + L-Inositol [extracellular space] <=> H+ [cytosol] + L-Inositol [cytosol]
   Genes: k141_144767_1597_131

206. Na+/myo-inositol symporter (periplasm)
   Na+ [extracellular space] + L-Inositol [extracellular space] <=> L-Inositol [cytosol] + Na+ [cytosol]
   Genes: k141_144767_1597_131

207. potassium irreversible transport via proton symporter, EC 2.A.37.-.-
   H+ [cytosol] + K+ [extracellular space] <=> H+ [extracellular space] + K+ [cytosol]
   Genes: k141_174151_6922_8370

208. Na(+)-transporting ATPase, EC 3.6.3.7, 7.2.2.1, 7.2.2.3
   H2O [cytosol] + ATP [cytosol] + Na+ [cytosol] => Phosphate [cytosol] + H+ [cytosol] + ADP [cytosol] + Na+ [extracellular space]
   Genes: k141_146440_3132_5648 or k141_210039_7683_6652 or k141_93022_5301_3289 or k141_94491_5409_4060

209. L-rhamnose transport via proton symport
   H+ [extracellular space] + L-Rhamnose [extracellular space] <=> H+ [cytosol] + L-Rhamnose [cytosol]
   Genes: k141_26725_3211_2321

210. Xanthosine transport via proton symport
   H+ [extracellular space] + Xanthosine [extracellular space] <=> H+ [cytosol] + Xanthosine [cytosol]
   Genes: k141_144767_1597_119

211. L-fucose transport via proton symport
   H+ [extracellular space] + L-Fucose [extracellular space] <=> H+ [cytosol] + L-Fucose [cytosol]
   Genes: k141_144767_1597_131

212. L-alanine transport via ABC system (periplasm), EC 3.6.3.22
   H2O [cytosol] + ATP [cytosol] + L-Alanine [extracellular space] => Phosphate [cytosol] + H+ [cytosol] + ADP [cytosol] + L-Alanine [cytosol]
   Genes: k141_26725_3202_2330 or k141_46851_2447_1695

213. Chloride/proton antiport
   H+ [cytosol] + 2 Cl- [extracellular space] <=> H+ [extracellular space] + 2 Cl- [cytosol]
   Genes: k141_167212_886_2232 or k141_72569_4339_5622

214. deoxyguanosine transport in via proton symport (periplasm)
   H+ [extracellular space] + Deoxyguanosine [extracellular space] <=> H+ [cytosol] + Deoxyguanosine [cytosol]
   Genes: k141_144767_1597_119

215. Mercury (Hg+2) ABC transporter (periplasm)
   H2O [cytosol] + ATP [cytosol] + Hg2+ [cytosol] => Phosphate [cytosol] + H+ [cytosol] + ADP [cytosol] + Hg2+ [extracellular space]
   Genes: k141_108881_2524_4791

216. K(+)-importing ATPase, EC 3.6.3.10, 3.6.3.12, 7.2.2.d
   H2O [cytosol] + ATP [cytosol] + K+ [extracellular space] => Phosphate [cytosol] + H+ [cytosol] + ADP [cytosol] + K+ [cytosol]
   Genes: k141_146440_3132_5648

217. maltotetraose transport via ABC system (periplasm), EC 3.6.3.18, 7.5.2.1
   H2O [cytosol] + ATP [cytosol] + Maltotetraose [extracellular space] => Phosphate [cytosol] + H+ [cytosol] + ADP [cytosol] + Maltotetraose [cytosol]
   Genes: k141_204245_6405_5629 or k141_210039_7683_6652

218. Mg2+-importing ATPase, EC 3.6.3.2, 7.2.2.m
   H2O [cytosol] + ATP [cytosol] + Mg [extracellular space] => Phosphate [cytosol] + H+ [cytosol] + ADP [cytosol] + Mg [cytosol]
   Genes: k141_146440_3132_5648

219. magnesium (Mg+2) transport in/out via proton antiport (periplasm)
   2 H+ [cytosol] + Mg [extracellular space] <=> 2 H+ [extracellular space] + Mg [cytosol]

220. maltose transport in via proton symport
   Maltose [extracellular space] + H+ [extracellular space] <=> H+ [cytosol] + Maltose [cytosol]
   Genes: k141_204245_6405_5629 or k141_210039_7683_6652 or k141_88960_13956_13063

221. D-fructose transport in via proton symport
   H+ [extracellular space] + D-Fructose [extracellular space] <=> H+ [cytosol] + D-Fructose [cytosol]
   Genes: k141_144767_1597_131

222. D-Glucitol:NAD+ 2-oxidoreductase, EC 1.1.1.14
   NAD + Sorbitol <=> H+ + NADH + D-Fructose  (cytosol)

223. ATP:D-fructose 6-phosphotransferase, EC 2.7.1.4
   ATP + D-Fructose => H+ + ADP + D-fructose-6-phosphate  (cytosol)

224. D-fructose-6-phosphate D-erythrose-4-phosphate-lyase (adding phosphate; acetyl-phosphate-forming), EC 4.1.2.22
   Phosphate + D-fructose-6-phosphate => H2O + Acetylphosphate + D-Erythrose4-phosphate  (cytosol)

225. acetyl-CoA:phosphate acetyltransferase, EC 2.3.1.8
   Phosphate + Acetyl-CoA <=> CoA + Acetylphosphate  (cytosol)

226. sedoheptulose-7-phosphate:D-glyceraldehyde-3-phosphate glyceronetransferase, EC 2.2.1.2
   Glyceraldehyde3-phosphate + Sedoheptulose7-phosphate <=> D-fructose-6-phosphate + D-Erythrose4-phosphate  (cytosol)

227. Lead (Pb+2) ABC transporter
   H2O [cytosol] + ATP [cytosol] + Pb [cytosol] => Phosphate [cytosol] + H+ [cytosol] + ADP [cytosol] + Pb [extracellular space]
   Genes: k141_108881_2548_4788

228. H+/K+ gastric/non-gastric P-ATPase and ABC ATPase
   H2O [cytosol] + ATP [cytosol] + K+ [extracellular space] => Phosphate [cytosol] + ADP [cytosol] + H+ [extracellular space] + K+ [cytosol]
   Genes: k141_146440_3132_5648

229. Na+/K+-exchanging ATPase
   H2O [cytosol] + ATP [cytosol] + Na+ [cytosol] + K+ [extracellular space] => Phosphate [cytosol] + H+ [cytosol] + ADP [cytosol] + Na+ [extracellular space] + K+ [cytosol]
   Genes: k141_146440_3132_5648

230. potassium sodium antiporter
   Na+ [extracellular space] + K+ [cytosol] <=> Na+ [cytosol] + K+ [extracellular space]
   Genes: k141_174151_6922_8370

231. L-arabinose transport via ABC system
   H2O [cytosol] + ATP [cytosol] + D-Arabinose [extracellular space] => Phosphate [cytosol] + H+ [cytosol] + ADP [cytosol] + D-Arabinose [cytosol]
   Genes: k141_144767_1597_131 or k141_210039_7683_6652 or k141_88960_13956_13063

232. 3-deoxy-D-manno-octulosonate D-arabinose-lyase (pyruvate-forming), EC 4.1.2.23
   KDO <=> Pyruvate + D-Arabinose  (cytosol)

233. N-Acetylneuraminate pyruvate-lyase (N-acetyl-D-mannosamine-forming), EC 4.1.3.3
   Neu5Ac <=> Pyruvate + N-Acetyl-D-mannosamine  (cytosol)

234. 2-dehydro-3-deoxy-D-gluconate D-glyceraldehyde-lyase (pyruvate-forming), EC 4.1.2.-, 4.1.2.51
   2-keto-3-deoxygluconate <=> Pyruvate + D-Glyceraldehyde  (cytosol)

235. Glyceraldehyde transport via diffusion (extracellular to periplasm)
   D-Glyceraldehyde [cytosol] <=> D-Glyceraldehyde [extracellular space]

236. ATP phosphohydrolase (polar-amino-acid-importing), EC 3.6.3.21
   H2O [cytosol] + ATP [cytosol] + L-Serine [extracellular space] => Phosphate [cytosol] + H+ [cytosol] + ADP [cytosol] + L-Serine [cytosol]
   Genes: k141_46851_2447_1695

237. SERt2, EC 2.A.42.-.-
   H+ [extracellular space] + L-Serine [extracellular space] <=> H+ [cytosol] + L-Serine [cytosol]

238. acetyl-CoA:L-serine O-acetyltransferase, EC 2.3.1.30
   Acetyl-CoA + L-Serine => CoA + O-Acetyl-L-serine  (cytosol)

239. O3-acetyl-L-serine:hydrogen-sulfide 2-amino-2-carboxyethyltransferase, EC 2.5.1.47
   H2S + O-Acetyl-L-serine => Acetate + L-Cysteine  (cytosol)

240. L-cysteine export via ABC system (cytoplasm to periplasm)
   H2O [cytosol] + ATP [cytosol] + L-Cysteine [cytosol] => Phosphate [cytosol] + H+ [cytosol] + ADP [cytosol] + L-Cysteine [extracellular space]
   Genes: k141_46851_2447_1695

241. ATP phosphohydrolase (polar-amino-acid-importing), EC 3.6.3.21
   H2O [cytosol] + ATP [cytosol] + L-Cysteine [extracellular space] => Phosphate [cytosol] + H+ [cytosol] + ADP [cytosol] + L-Cysteine [cytosol]
   Genes: k141_46851_2447_1695

242. rxn11140
   H2O [cytosol] + ATP [cytosol] + Maltodextrin [extracellular space] => Phosphate [cytosol] + H+ [cytosol] + ADP [cytosol] + Maltodextrin [cytosol]
   Genes: k141_210039_7683_6652

243. D-Glucosamine transport via proton antiport
   H+ [extracellular space] + GLUM [cytosol] => H+ [cytosol] + GLUM [extracellular space]
   Genes: k141_88960_13956_13063

244. D-glucosamine transport via PEP:Pyr PTS
   Phosphoenolpyruvate [cytosol] + GLUM [extracellular space] => Pyruvate [cytosol] + D-Glucosamine phosphate [cytosol]
   Genes: k141_88960_13956_13063

245. Cellobiose transport via proton symport
   H+ [extracellular space] + CELB [extracellular space] <=> H+ [cytosol] + CELB [cytosol]
   Genes: k141_204245_6405_5473

246. NADH-Ubiquinone Oxidoreductase (Na+ translocating)
   H+ [cytosol] + NADH [cytosol] + 2 Na+ [cytosol] + Ubiquinone-8 [cytosol] => NAD [cytosol] + 2 Na+ [extracellular space] + Ubiquinol-8 [cytosol]
   Genes: k141_167212_886_2232 or k141_174151_6922_8370 or k141_61051_7081_8307 or k141_72569_4339_5622

247. 4-Aminobutyrate transport via ABC system
   H2O [cytosol] + ATP [cytosol] + GABA [extracellular space] => Phosphate [cytosol] + H+ [cytosol] + ADP [cytosol] + GABA [cytosol]
   Genes: k141_204245_6414_5467

248. D-mannose transport via ABC system
   H2O [cytosol] + ATP [cytosol] + D-Mannose [extracellular space] => Phosphate [cytosol] + H+ [cytosol] + ADP [cytosol] + D-Mannose [cytosol]
   Genes: k141_210039_7683_6652 or k141_26725_3202_2252 or k141_88960_13956_13063

249. ATP:D-mannose 6-phosphotransferase, EC 2.7.1.7
   ATP + D-Mannose => H+ + ADP + D-mannose-6-phosphate  (cytosol)

250. D-mannitol transport via ABC system
   H2O [cytosol] + ATP [cytosol] + D-Mannitol [extracellular space] => Phosphate [cytosol] + H+ [cytosol] + ADP [cytosol] + D-Mannitol [cytosol]
   Genes: k141_210039_7683_6652

251. Deoxycholate transporter
   H+ [cytosol] + Deoxycholate [cytosol] <=> H+ [extracellular space] + Deoxycholate [extracellular space]
   Genes: k141_167212_886_2232

252. folate ABC transporter
   H2O [cytosol] + ATP [cytosol] + Folate [extracellular space] => Phosphate [cytosol] + H+ [cytosol] + ADP [cytosol] + Folate [cytosol]
   Genes: k141_78516_1821_2654

253. H2Ot5
   H2O [extracellular space] <=> H2O [cytosol]

254. Ammonia transport via diffusion
   NH3 [extracellular space] <=> NH3 [cytosol]

255. CO2 transporter via diffusion
   CO2 [extracellular space] <=> CO2 [cytosol]

256. O2 transport via diffusion
   O2 [extracellular space] <=> O2 [cytosol]

257. 5-Methylthio-D-ribose transport in/out via proton symport
   H+ [extracellular space] + 5-Methylthio-D-ribose [extracellular space] <=> H+ [cytosol] + 5-Methylthio-D-ribose [cytosol]

258. propionate transp or t in via proton symp or t, EC 2.A.20.-.-
   H+ [extracellular space] + Propionate [extracellular space] <=> H+ [cytosol] + Propionate [cytosol]

259. Urea transport via facilitate diffusion
   Urea [extracellular space] <=> Urea [cytosol]

260. (R)-Propane-1,2-diol transport via diffusion (extracellular to periplasm)
   (R)-1,2-Propanediol [cytosol] <=> (R)-1,2-Propanediol [extracellular space]

261. (S)-Propane-1,2-diol transport via diffusion (extracellular to periplasm)
   1,2-Propanediol [cytosol] <=> 1,2-Propanediol [extracellular space]

262. Cyanide transport via diffusion (extracellular to periplasm)
   HCN [cytosol] <=> HCN [extracellular space]

263. Dimethyl sulfoxide transport via diffusion (extracellular to periplasm)
   DMSO [cytosol] <=> DMSO [extracellular space]

264. Dimethyl sulfide transport via diffusion (extracellular to periplasm)
   Methyl sulfide [cytosol] <=> Methyl sulfide [extracellular space]

265. ethanol transport via diffusion (extracellular to periplasm)
   Ethanol [cytosol] <=> Ethanol [extracellular space]

266. hydrogen peroxide transport via diffusion (external)
   H2O2 [cytosol] <=> H2O2 [extracellular space]

267. h2s transport (periplasm)
   H+ [cytosol] + H2S [cytosol] <=> H+ [extracellular space] + H2S [extracellular space]

268. hydrogen transport via diffusion (extracellular to periplasm)
   H2 [cytosol] <=> H2 [extracellular space]

269. Indole transport via diffusion (extracellular to periplasm)
   indol [cytosol] <=> indol [extracellular space]

270. molybdate transport via diffusion (extracellular to periplasm)
   Molybdate [cytosol] <=> Molybdate [extracellular space]

271. nitrious oxide transport via diffusion (extracellular to periplasm)
   Nitrous oxide [cytosol] <=> Nitrous oxide [extracellular space]

272. nitric oxide transport via diffusion (extracellular to periplasm)
   NO [cytosol] <=> NO [extracellular space]

273. propanal transport via diffusion (extracellular to periplasm)
   Propanal [cytosol] <=> Propanal [extracellular space]

274. Trimethylamine N-oxide transport via diffusion (extracellular to periplasm)
   (CH3)3NO [cytosol] <=> (CH3)3NO [extracellular space]

275. Methanethiol Transport
   MTTL [extracellular space] <=> MTTL [cytosol]

276. Methane Transport
   Methane [extracellular space] <=> Methane [cytosol]

277. Methanol diffusion
   Methanol [extracellular space] <=> Methanol [cytosol]

278. Nitrogen exchange, diffusion
   N2 [extracellular space] <=> N2 [cytosol]

279. Ex16
   hn [extracellular space] <=> hn [cytosol]

280. TrnRxn_cpd03662
   n-Butanol [cytosol] <=> n-Butanol [extracellular space]

281. Acetone diffusion
   Acetone [cytosol] <=> Acetone [extracellular space]

282. rxn90023_c0
   1,3-Propanediol [cytosol] <=> 1,3-Propanediol [extracellular space]

283. 5-aminolevulinate hydro-lyase (adding 5-aminolevulinate and cyclizing; porphobilinogen-forming), EC 4.2.1.24
   2 5-Aminolevulinate => 2 H2O + H+ + Porphobilinogen  (cytosol)

284. porphobilinogen:(4-[2-carboxyethyl]-3-[carboxymethyl]pyrrol-2-yl)methyltransferase (hydrolysing), EC 2.5.1.61, 4.3.1.8
   H2O + 4 Porphobilinogen => 4 NH3 + Hydroxymethylbilane  (cytosol)

285. Hydroxymethylbilane hydro-lyase(cyclizing), EC 4.2.1.75
   Hydroxymethylbilane <=> H2O + UroporphyrinogenIII  (cytosol)

286. Uroporphyrinogen-III carboxy-lyase, EC 4.1.1.37
   4 H+ + UroporphyrinogenIII => 4 CO2 + CoproporphyrinogenIII  (cytosol)

287. ATP:NAD+ 2'-phosphotransferase, EC 2.7.1.23
   ATP + NAD => H+ + ADP + NADP  (cytosol)

288. ATP:AMP phosphotransferase, EC 2.7.4.3
   H+ + ATP + AMP <=> 2 ADP  (cytosol)

289. ATP:carbamate phosphotransferase, EC 2.7.2.2
   CO2 + ATP + NH3 <=> 2 H+ + ADP + Carbamoylphosphate  (cytosol)

290. ATP:oxaloacetate carboxy-lyase (transphosphorylating;phosphoenolpyruvate-forming), EC 4.1.1.49
   ATP + Oxaloacetate <=> CO2 + ADP + Phosphoenolpyruvate  (cytosol)

291. cellobiose transport via PEP:Pyr PTS
   Phosphoenolpyruvate [cytosol] + CELB [extracellular space] => Pyruvate [cytosol] + cellobiose 6-phoshate [cytosol]
   Genes: k141_204245_6405_5473

292. D-fructose transport via PEP:Pyr PTS
   Phosphoenolpyruvate [cytosol] + D-Fructose [extracellular space] => Pyruvate [cytosol] + D-fructose-1-phosphate [cytosol]
   Genes: k141_144767_1597_131

293. Fructose transport via PEP:Pyr PTS (f6p generating) (periplasm)
   Phosphoenolpyruvate [cytosol] + D-Fructose [extracellular space] => Pyruvate [cytosol] + D-fructose-6-phosphate [cytosol]
   Genes: k141_144767_1597_131

294. N-Acetyl-D-glucosamine transport via PEP:Pyr PTS
   Phosphoenolpyruvate [cytosol] + N-Acetyl-D-glucosamine [extracellular space] => Pyruvate [cytosol] + N-Acetyl-D-glucosamine 6-phosphate [cytosol]

295. UTP:N-acetyl-alpha-D-glucosamine-1-phosphate uridylyltransferase, EC 2.7.7.23
   UTP + N-Acetyl-D-glucosamine1-phosphate <=> PPi + UDP-N-acetylglucosamine  (cytosol)

296. (R)-3-Hydroxytetradecanoly-[acyl-carrier-protein]:UDP-N-acetyl-glucosamine 3-O-(3-hydroxytetradecanoyl)transferase, EC 2.3.1.129
   UDP-N-acetylglucosamine + HMA => ACP + UDP-3-O-(beta-hydroxymyristoyl)-N-acetylglucosamine  (cytosol)

297. ATP:alpha-D-glucose-1-phosphate adenylyltransferase, EC 2.7.7.27
   ATP + Glucose-1-phosphate <=> PPi + ADPglucose  (cytosol)

298. ADP-glucose: D-glucose 1-alpha-D-glucosyltransferase, EC 2.4.1.245
   beta-D-Glucose + ADPglucose <=> ADP + TRHL  (cytosol)

299. alpha-D-Glucose 1-phosphate 1,6-phosphomutase, EC 5.4.2.2, 2.7.5.1
   Glucose-1-phosphate <=> D-glucose-6-phosphate  (cytosol)

300. D-Glyceraldehyde-3-phosphate:NAD+ oxidoreductase(phosphorylating), EC 1.2.1.12
   Phosphate + NAD + Glyceraldehyde3-phosphate <=> H+ + NADH + 1,3-Bisphospho-D-glycerate  (cytosol)

301. N6-(1,2-dicarboxyethyl)AMP AMP-lyase (fumarate-forming), EC 4.3.2.2
   Adenylosuccinate <=> AMP + Fumarate  (cytosol)

302. 1-(5'-Phosphoribosyl)-5-amino-4-(N-succinocarboxamide)-imidazole AMP-lyase, EC 4.3.2.2
   SAICAR <=> H+ + Fumarate + AICAR  (cytosol)

303. Fumarate dependent DHORD, EC 1.3.98.1, 1.3.3.1
   Fumarate + S-Dihydroorotate => Succinate + Orotate  (cytosol)

304. IMP:NAD+ oxidoreductase, EC 1.1.1.205
   H2O + NAD + IMP <=> H+ + NADH + XMP  (cytosol)

305. Xanthosine-5'-phosphate:ammonia ligase (AMP-forming), EC 6.3.5.2, 6.3.4.1
   ATP + NH3 + XMP => PPi + 3 H+ + AMP + GMP  (cytosol)

306. Xanthosine 5'-phosphate phosphohydrolase, EC 3.1.3.5
   H2O + XMP => Phosphate + Xanthosine  (cytosol)

307. Palmitoyl-CoA:oxygen 2-oxidoreductase, EC 1.3.3.6, 1.3.8.9, 1.3.99.-
   H+ + Palmitoyl-CoA + FAD => FADH2 + (2E)-Hexadecenoyl-CoA  (cytosol)

308. (S)-3-Hydroxyhexadecanoyl-CoA hydro-lyase, EC 4.2.1.17
   (S)-3-Hydroxyhexadecanoyl-CoA <=> H2O + (2E)-Hexadecenoyl-CoA  (cytosol)

309. 2-Phospho-D-glycerate 2,3-phosphomutase, EC 5.4.2.11, 3.1.3.13
   2-Phospho-D-glycerate <=> 3-Phosphoglycerate  (cytosol)

310. 3-Phospho-D-glycerate:NAD+ 2-oxidoreductase, EC 1.1.1.95
   NAD + 3-Phosphoglycerate <=> H+ + NADH + 3-Phosphonooxypyruvate  (cytosol)

311. 4-Hydroxybutanoate:NAD+ oxidoreductase, EC 1.1.1.61
   NAD + 4-Hydroxybutanoate <=> H+ + 4-Oxobutanoate + NADH  (cytosol)

312. 4-methyl-2-oxopentanoate:NAD+ oxidoreductase (CoA-mehtylpropanoylating), EC 1.2.1.25
   CoA + NAD + 4MOP => CO2 + NADH + Isovaleryl-CoA  (cytosol)

313. b-ketoacyl synthetase (Iso-C17:0)
   17 H+ + 12 NADPH + 6 Malonyl-CoA + Isovaleryl-CoA => 5 H2O + 6 CO2 + 7 CoA + 12 NADP + fa11  (cytosol)

314. Xylitol:NAD+ 2-oxidoreductase (D-xylulose-forming), EC 1.1.1.9
   NAD + Xylitol <=> H+ + NADH + D-Lyxulose  (cytosol)

315. D-arabinitol:NAD 4-oxidoreductase, EC 1.1.1.11
   NAD + D-Lyxitol <=> H+ + NADH + D-Lyxulose  (cytosol)

316. ATP:dUMP phosphotransferase, EC 2.7.4.12, 2.7.4.13, 2.7.4.9
   H+ + ATP + dUMP <=> ADP + dUDP  (cytosol)

317. (S)-4-Amino-5-oxopentanoate 4,5-aminomutase, EC 5.4.3.8
   5-Aminolevulinate <=> L-Glutamate1-semialdehyde  (cytosol)

318. ATP:shikimate 3-phosphotransferase, EC 2.7.1.71
   ATP + Shikimate => H+ + ADP + 3-phosphoshikimate  (cytosol)

319. Shikimate:NADP+ 3-oxidoreductase, EC 1.1.1.25
   NADP + Shikimate <=> H+ + NADPH + 3-Dehydroshikimate  (cytosol)

320. D-Mannonate:NAD+ 5-oxidoreductase, EC 1.1.1.57
   NAD + D-Mannonate <=> H+ + NADH + D-Fructuronate  (cytosol)

321. ATP:pantetheine-4'-phosphate adenylyltransferase, EC 2.7.7.3
   ATP + Phosphopantetheine <=> PPi + Dephospho-CoA  (cytosol)

322. ATP:dephospho-CoA 3'-phosphotransferase, EC 2.7.1.24
   ATP + Dephospho-CoA => H+ + ADP + CoA  (cytosol)

323. 3-Dehydroquinate hydro-lyase, EC 4.2.1.10
   5-Dehydroquinate => H2O + 3-Dehydroshikimate  (cytosol)

324. (S)-3-methyl-2-oxopentanoate:NAD+ 2-oxidoreductase (CoA-methylbutanoylating), EC 1.2.1.25
   CoA + NAD + 3MOP => CO2 + NADH + 2-Methylbutyryl-CoA  (cytosol)

325. b-ketoacyl synthetase (Anteiso-C17:0)
   17 H+ + 12 NADPH + 6 Malonyl-CoA + 2-Methylbutyryl-CoA => 5 H2O + 6 CO2 + 7 CoA + 12 NADP + fa12  (cytosol)

326. UDP-N-acetylmuramate:NADP+ oxidoreductase, EC 1.3.1.98, 1.1.1.158
   H+ + UDP-N-acetylglucosamine enolpyruvate + NADH => NAD + UDP-MurNAc  (cytosol)

327. L-glutamate 5-semialdehyde dehydratase (spontaneous)
   L-Glutamate5-semialdehyde => H2O + H+ + 1-Pyrroline-5-carboxylate  (cytosol)

328. L-Proline:NAD+ 5-oxidoreductase, EC 1.5.1.2
   2 H+ + NADH + 1-Pyrroline-5-carboxylate => NAD + L-Proline  (cytosol)

329. CTP:3-deoxy-D-manno-octulosonate cytidylyltransferase, EC 2.7.7.38
   CTP + KDO => PPi + H+ + CMP-KDO  (cytosol)

330. 2-amino-4-hydroxy-6-(D-erythro-1,2,3-trihydroxypropyl)-7,8-dihydropteridine glycolaldehyde-lyase, EC 4.1.2.25
   Dihydroneopterin => Glycolaldehyde + 6-hydroxymethyl dihydropterin  (cytosol)

331. glycolaldehyde:NAD+ oxidoreductase, EC 1.2.1.21
   H2O + NAD + Glycolaldehyde <=> 2 H+ + NADH + Glycolate  (cytosol)

332. Glycolate:NAD+ oxidoreductase, EC 1.1.1.29
   NAD + Glycolate => H+ + Glyoxalate + NADH  (cytosol)

333. 2-amino-4-hydroxy-6-hydroxymethyl-7,8-dihydropteridine:4-aminobenzoate 2-amino-4-hydroxydihydropteridine-6-methenyltransferase, EC 2.5.1.15
   ABEE + 6-hydroxymethyl dihydropterin => H2O + Dihydropteroate  (cytosol)

334. (S)-3-Hydroxydodecanoyl-CoA hydro-lyase, EC 4.2.1.17
   (S)-3-Hydroxydodecanoyl-CoA <=> H2O + (2E)-Dodecenoyl-CoA  (cytosol)

335. acyl-CoA dehydrogenase (dodecanoyl-CoA)
   H+ + NADH + (2E)-Dodecenoyl-CoA => NAD + Lauroyl-CoA  (cytosol)

336. 2,3,4,5-Tetrahydrodipicolinate:NAD+ oxidoreductase, EC 1.17.1.8, 1.3.1.26
   H+ + NADH + (2S,4S)-4-Hydroxy-2,3,4,5-tetrahydrodipicolinate => H2O + NAD + tetrahydrodipicolinate  (cytosol)

337. diaminopimelate dehydrogenase
   2 H+ + NH3 + NADPH + tetrahydrodipicolinate <=> meso-2,6-Diaminopimelate + NADP  (cytosol)

338. Dihydroneopterin monophosphate dephosphorylase, EC 3.6.1.-
   Phosphate + Dihydroneopterin <=> H2O + Dihydroneopterin phosphate  (cytosol)

339. Dihydroneopterin triphosphate pyrophosphatase, EC 3.6.1.-, 3.6.1.67
   H2O + 7,8-Dihydroneopterin 3'-triphosphate => PPi + H+ + Dihydroneopterin phosphate  (cytosol)

340. (S)-3-Hydroxydodecanoyl-CoA:NAD+ oxidoreductase, EC 1.1.1.35
   NAD + (S)-3-Hydroxydodecanoyl-CoA <=> H+ + NADH + 3-Oxododecanoyl-CoA  (cytosol)

341. Decanoyl-CoA:acetyl-CoA C-acyltransferase, EC 2.3.1.16
   Acetyl-CoA + Decanoyl-CoA <=> CoA + 3-Oxododecanoyl-CoA  (cytosol)

342. (S)-Hydroxydecanoyl-CoA:NAD+ oxidoreductase, EC 1.1.1.35
   NAD + (S)-Hydroxydecanoyl-CoA <=> H+ + NADH + 3-Oxodecanoyl-CoA  (cytosol)

343. Octanoyl-CoA:acetyl-CoA C-acyltransferase, EC 2.3.1.16
   Acetyl-CoA + Octanoyl-CoA <=> CoA + 3-Oxodecanoyl-CoA  (cytosol)

344. (S)-Hydroxydecanoyl-CoA hydro-lyase, EC 4.2.1.17
   (S)-Hydroxydecanoyl-CoA <=> H2O + (2E)-Decenoyl-CoA  (cytosol)

345. acyl-CoA dehydrogenase (decanoyl-CoA)
   H+ + NADH + (2E)-Decenoyl-CoA => NAD + Decanoyl-CoA  (cytosol)

346. (S)-Hydroxyoctanoyl-CoA:NAD+ oxidoreductase, EC 1.1.1.35
   NAD + (S)-Hydroxyoctanoyl-CoA <=> H+ + NADH + 3-Oxooctanoyl-CoA  (cytosol)

347. Hexanoyl-CoA:acetyl-CoA C-acyltransferase, EC 2.3.1.16
   Acetyl-CoA + Hexanoyl-CoA <=> CoA + 3-Oxooctanoyl-CoA  (cytosol)

348. (S)-Hydroxyoctanoyl-CoA hydro-lyase, EC 4.2.1.17
   (S)-Hydroxyoctanoyl-CoA <=> H2O + (2E)-Octenoyl-CoA  (cytosol)

349. acyl-CoA dehydrogenase (octanoyl-CoA)
   H+ + NADH + (2E)-Octenoyl-CoA => NAD + Octanoyl-CoA  (cytosol)

350. (S)-Hydroxyhexanoyl-CoA hydro-lyase, EC 4.2.1.17
   (S)-Hydroxyhexanoyl-CoA <=> H2O + (2E)-Hexenoyl-CoA  (cytosol)

351. trans-2-hexenoyl-CoA  reductase (NAD+), EC 1.3.1.44
   H+ + NADH + (2E)-Hexenoyl-CoA => NAD + Hexanoyl-CoA  (cytosol)

352. acetyl-CoA: 4-hydroxybutanoate CoA transferase, EC 2.8.3.-
   Acetyl-CoA + 4-Hydroxybutanoate => Acetate + 4-Hydroxybutyryl-CoA  (cytosol)

353. 4-hydroxybutanoyl-CoA dehydratase, EC 4.2.1.120
   4-Hydroxybutyryl-CoA => H2O + Crotonyl-CoA  (cytosol)

354. PABB
   NH3 + Chorismate <=> H2O + ADC  (cytosol)

355. 4-amino-4-deoxychorismate pyruvate-lyase, EC 4.1.3.38
   ADC => H+ + Pyruvate + ABEE  (cytosol)

356. CTP: 2-C-Methyl-D-erythritol 4-phosphate cytidylyltransferase, EC 2.7.7.60
   CTP + 2-C-methyl-D-erythritol4-phosphate <=> PPi + 4--cytidine5-diphospho-2-C-methyl-D-erythritol  (cytosol)

357. ATP:4-(Cytidine 5'-diphospho)-2-C-methyl-D-erythritol 2-phosphotransferase, EC 2.7.1.148
   ATP + 4--cytidine5-diphospho-2-C-methyl-D-erythritol => H+ + ADP + 2-phospho-4--cytidine5-diphospho-2-C-methyl-D-erythritol  (cytosol)

358. D-glycero-beta-D-manno-heptose-7-phosphate aldose-ketose-isomerase, EC 5.3.1.28
   Sedoheptulose7-phosphate <=> D-Glycero-D-manno-heptose7-phosphate  (cytosol)

359. ATP:D-glycero-beta-D-manno-heptose 7-phosphate 1-phosphotransferase, EC 2.7.1.167
   ATP + D-Glycero-D-manno-heptose7-phosphate => H+ + ADP + D-Glycero-D-manno-heptose1-7-bisphosphate  (cytosol)

360. D-glycero-beta-D-manno-heptose 1,7-bisphosphate 7-phosphohydrolase, EC 3.1.3.82
   H2O + D-Glycero-D-manno-heptose1-7-bisphosphate => Phosphate + D-Glycero-D-manno-heptose1-phosphate  (cytosol)

361. ATP:D-glycero-beta-D-manno-heptose 1-phosphate adenylyltransferase, EC 2.7.7.70
   ATP + D-Glycero-D-manno-heptose1-phosphate <=> PPi + ADP-D-glycero-D-manno-heptose  (cytosol)

362. ADP-D-glycero-D-manno-heptose 6-epimerase, EC 5.1.3.20
   ADP-D-glycero-D-manno-heptose <=> ADP-L-glycero-D-manno-heptose  (cytosol)

363. 1-Deoxy-D-xylulose-5-phosphate isomeroreductase, EC 1.1.1.267
   NADP + 2-C-methyl-D-erythritol4-phosphate <=> H+ + NADPH + 1-deoxy-D-xylulose5-phosphate  (cytosol)

364. dimethyallyl diphosphate:NADP+ oxidoreductase, EC 1.17.7.4, 1.17.1.2
   H+ + NADPH + 1-Hydroxy-2-methyl-2-butenyl 4-diphosphate => H2O + NADP + DMAPP  (cytosol)

365. pyrimidine phosphatase, EC 3.1.3.104
   H2O + 5-Amino-6--5-phosphoribitylaminouracil => Phosphate + 4--1-D-Ribitylamino-5-aminouracil  (cytosol)

366. Branched chain amino acid:H+ symporter (Leucine)
   H+ [extracellular space] + L-Leucine [extracellular space] <=> H+ [cytosol] + L-Leucine [cytosol]

367. Branched chain amino acid:H+ symporter (Isoleucine)
   H+ [extracellular space] + L-Isoleucine [extracellular space] <=> H+ [cytosol] + L-Isoleucine [cytosol]

368. TYRt6, EC 2.A.3.1.-
   H+ [extracellular space] + L-Tyrosine [extracellular space] <=> H+ [cytosol] + L-Tyrosine [cytosol]

369. PHEt6, EC 2.A.3.1.-
   H+ [extracellular space] + L-Phenylalanine [extracellular space] <=> H+ [cytosol] + L-Phenylalanine [cytosol]

370. Pantothenate reversible transport via proton symport
   H+ [extracellular space] + PAN [extracellular space] <=> H+ [cytosol] + PAN [cytosol]

371. (3R)-3-Hydroxytetradecanoyl-[acyl-carrier-protein]:NADP+ oxidoreductase, EC 1.1.1.100
   NADP + HMA <=> H+ + NADPH + 3-oxotetradecanoyl-acp  (cytosol)

372. D-glucuronate transport via proton symport, reversible, EC 2.A.1.14.-
   H+ [extracellular space] + Glucuronate [extracellular space] <=> H+ [cytosol] + Glucuronate [cytosol]

373. L-tryptophan transport in via proton symport, EC 2.A.3.1.-
   H+ [extracellular space] + L-Tryptophan [extracellular space] <=> H+ [cytosol] + L-Tryptophan [cytosol]

374. 2'-Deoxyuridine 5'-diphosphate:oxidized-thioredoxin 2'-oxidoreductase, EC 1.17.4.1
   UDP + trdrd => H2O + trdox + dUDP  (cytosol)

375. isopentenyl-diphosphate:NAD+ oxidoreductase, EC 1.17.7.4, 1.17.1.2
   H+ + NADH + 1-Hydroxy-2-methyl-2-butenyl 4-diphosphate => H2O + NAD + Isopentenyldiphosphate  (cytosol)

376. Undecaprenyl diphosphate synthase, EC 2.5.1.31
   8 Isopentenyldiphosphate + Farnesyldiphosphate => 8 PPi + 8 H+ + Bactoprenyl diphosphate  (cytosol)

377. murein L,D-carboxypeptidase (murein4p4p) (periplasm), EC 3.4.17.13
   H2O + two linked disacharide tetrapeptide murein units (uncrosslinked, middle of chain) <=> D-Alanine + two linked disacharide tetrapeptide and tripeptide murein units (uncrosslinked, middle of chain)  (cytosol)

378. D-Amino acid dehydrogenase, EC 1.4.99.6
   H2O + H+ + D-Alanine + FAD => Pyruvate + NH3 + FADH2  (cytosol)

379. murein L,D-carboxypeptidase (murein5p5p) (periplasm), EC 3.4.17.13
   H2O + two linked disacharide pentapeptide murein units (uncrosslinked, middle of chain) <=> Ala-Ala + two linked disacharide pentapeptide and tripeptide murein units (uncrosslinked, middle of chain)  (cytosol)

380. acetyl-CoA carboxylase carboxyl transferase subunit alpha
   H2O + CO2 + ATP + Acetyl-CoA => Phosphate + 2 H+ + ADP + Malonyl-CoA  (cytosol)

381. D-arabinitol:NADP+ oxidoreductase, EC 1.1.1.287
   NADP + D-Lyxitol <=> H+ + NADPH + alpha-D-Ribulose  (cytosol)

382. ALDEHYDE DEHYDROGENASE, EC 1.2.1.3, 1.1.1.70
   H2O + NAD + 2-Oxopropanal => 2 H+ + Pyruvate + NADH  (cytosol)

383. Adenosine 5'-monophosphate phosphohydrolase, EC 3.1.3.5
   H2O + AMP => Phosphate + Adenosine  (cytosol)

384. L-arogenate hydro-lyase (decarboxylating; L-phenylalanine-forming), EC 4.2.1.51
   H+ + Pretyrosine => H2O + CO2 + L-Phenylalanine  (cytosol)

385. Chorismate pyruvatemutase, EC 5.4.99.5
   Chorismate => Prephenate  (cytosol)

386. Prephenate:NAD+ oxidoreductase(decarboxylating), EC 1.3.1.12
   NAD + Prephenate => CO2 + NADH + p-hydroxyphenylpyruvate  (cytosol)

387. Acetyl-CoA:L-homoserine O-acetyltransferase, EC 2.3.1.31
   Acetyl-CoA + L-Homoserine => CoA + O-Acetyl-L-homoserine  (cytosol)

388. Cytidine-5'-monophosphate phosphohydrolase, EC 3.1.3.5
   H2O + CMP => Phosphate + Cytidine  (cytosol)

389. CoA transporter
   CoA [extracellular space] <=> CoA [cytosol]

390. O-phospho-L-serine phosphohydrolase, EC 3.1.3.3
   H2O + phosphoserine => Phosphate + L-Serine  (cytosol)

391. TRANS-RXNAVI-26716.ce
   GTP [cytosol] + H+ [extracellular space] => H+ [cytosol] + GTP [extracellular space]

392. Uracil permease, EC 2.A.40.-.-
   H+ [extracellular space] + Uracil [extracellular space] <=> H+ [cytosol] + Uracil [cytosol]

393. zinc transport via ABC system, EC 3.A.1.15.-, 7.2.2.s
   H2O [cytosol] + ATP [cytosol] + Zn2+ [extracellular space] => Phosphate [cytosol] + H+ [cytosol] + ADP [cytosol] + Zn2+ [cytosol]
   Genes: k141_108881_2548_4788 or k141_154781_1450_11

394. Zn2+-exporting ATPase, EC 3.6.3.5, 7.2.2.j
   H2O [cytosol] + ATP [cytosol] + Zn2+ [cytosol] => Phosphate [cytosol] + H+ [cytosol] + ADP [cytosol] + Zn2+ [extracellular space]
   Genes: k141_108881_2548_4788 or k141_154781_1450_11

395. monosaccharide-transporting ATPase, EC 3.6.3.17
   H2O [cytosol] + ATP [cytosol] + D-Ribose [extracellular space] => Phosphate [cytosol] + H+ [cytosol] + ADP [cytosol] + D-Ribose [cytosol]
   Genes: k141_144767_1597_131

396. D-ribose transport out via ABC system, EC 3.A.1.2.-
   H2O [cytosol] + ATP [cytosol] + D-Ribose [cytosol] => Phosphate [cytosol] + H+ [cytosol] + ADP [cytosol] + D-Ribose [extracellular space]
   Genes: k141_144767_1597_131

397. Cobalt-ABC transport
   H2O [cytosol] + ATP [cytosol] + Co2+ [extracellular space] => Phosphate [cytosol] + H+ [cytosol] + ADP [cytosol] + Co2+ [cytosol]
   Genes: k141_108881_2524_4791 or k141_208122_1928_3658

398. Cobalt (Co+2) ABC transporter (periplasm)
   H2O [cytosol] + ATP [cytosol] + Co2+ [cytosol] => Phosphate [cytosol] + H+ [cytosol] + ADP [cytosol] + Co2+ [extracellular space]
   Genes: k141_108881_2524_4791 or k141_208122_1928_3658

399. cobalt (Co+2) transport out via proton antiport (periplasm)
   Co2+ [cytosol] + 2 H+ [extracellular space] <=> 2 H+ [cytosol] + Co2+ [extracellular space]

400. nickel transport via ABC system, EC 3.6.3.24, 7.2.2.i
   H2O [cytosol] + ATP [cytosol] + Ni2+ [extracellular space] => Phosphate [cytosol] + H+ [cytosol] + ADP [cytosol] + Ni2+ [cytosol]
   Genes: k141_108881_2524_4791 or k141_146440_3132_5648 or k141_208122_1928_3658 or k141_26725_4697_3258 or k141_26725_3202_2330

401. Nickle (Ni+2) ABC transporter (periplasm)
   H2O [cytosol] + ATP [cytosol] + Ni2+ [cytosol] => Phosphate [cytosol] + H+ [cytosol] + ADP [cytosol] + Ni2+ [extracellular space]
   Genes: k141_108881_2524_4791 or k141_146440_3132_5648 or k141_208122_1928_3658 or k141_26725_4697_3258 or k141_26725_3202_2330

402. nickle (Ni+2) transport out via proton antiport (periplasm)
   Ni2+ [cytosol] + 2 H+ [extracellular space] <=> 2 H+ [cytosol] + Ni2+ [extracellular space]
   Genes: k141_167212_886_2232

403. calcium efflux  via ABC system, EC 3.6.3.-, 3.6.3.8, 7.2.2.h
   H2O [cytosol] + ATP [cytosol] + Ca2+ [cytosol] => Phosphate [cytosol] + H+ [cytosol] + ADP [cytosol] + Ca2+ [extracellular space]
   Genes: k141_108881_2524_4791 or k141_146440_3117_5417

404. calcium transport via ABC system, EC 3.6.3.-
   H2O [cytosol] + ATP [cytosol] + Ca2+ [extracellular space] => Phosphate [cytosol] + H+ [cytosol] + ADP [cytosol] + Ca2+ [cytosol]
   Genes: k141_108881_2524_4791 or k141_146440_3117_5417

405. Cadmium-translocating P-type ATPase, EC 3.6.3.3, 3.6.3.46, 3.A.3.-.-
   H2O [cytosol] + ATP [cytosol] + Cd2+ [cytosol] => Phosphate [cytosol] + H+ [cytosol] + ADP [cytosol] + Cd2+ [extracellular space]
   Genes: k141_108881_2548_4788 or k141_146440_3132_5648 or k141_154781_1450_11

406. cadmium transport in via ABC system
   H2O [cytosol] + ATP [cytosol] + Cd2+ [extracellular space] => Phosphate [cytosol] + H+ [cytosol] + ADP [cytosol] + Cd2+ [cytosol]
   Genes: k141_108881_2548_4788 or k141_146440_3132_5648 or k141_154781_1450_11

407. Copper-transporting ATPase, EC 3.6.3.-, 3.6.3.4, 3.A.3.-.-
   H2O [cytosol] + ATP [cytosol] + Cu2+ [cytosol] => Phosphate [cytosol] + H+ [cytosol] + ADP [cytosol] + Cu2+ [extracellular space]
   Genes: k141_108881_2560_4812 or k141_154781_1450_11

408. copper transport out via proton antiport
   H+ [extracellular space] + Cu2+ [cytosol] <=> H+ [cytosol] + Cu2+ [extracellular space]
   Genes: k141_167212_886_2232

409. Copper transport via ABC system
   H2O [cytosol] + ATP [cytosol] + Cu2+ [extracellular space] => Phosphate [cytosol] + H+ [cytosol] + ADP [cytosol] + Cu2+ [cytosol]
   Genes: k141_108881_2560_4812 or k141_154781_1450_11

410. L-asparagine transport via ABC system (periplasm), EC 3.6.3.21
   H2O [cytosol] + ATP [cytosol] + L-Asparagine [extracellular space] => Phosphate [cytosol] + H+ [cytosol] + ADP [cytosol] + L-Asparagine [cytosol]
   Genes: k141_46851_2447_1695

411. L-asparagine transport in via proton symport
   H+ [extracellular space] + L-Asparagine [extracellular space] <=> H+ [cytosol] + L-Asparagine [cytosol]

412. L-asparagine transport in via proton antiport (vacuolar)
   L-Asparagine [cytosol] + H+ [extracellular space] => H+ [cytosol] + L-Asparagine [extracellular space]